One subsystem of Path2Models BMID000000142537, a genome-scale metabolic model of Escherichia coli (strain 'clone D i2'): 18 reactions and 27 genes.
The model assigns no subsystems; reactions are grouped by the KEGG pathway of their KEGG reaction, so a group may be only a fragment of its pathway. Arrows are two-way because the pipeline did not curate directions.

1. L-Glutamate:ammonia ligase (ADP-forming), EC 6.3.1.2
   H(+) + L-glutamine zwitterion + ADP + phosphate <-> NH4(+) + ATP + L-glutamate  (intracellular)
   Genes: i02_4412 or i02_0581 or i02_1768

2. L-Glutamate:NADP+ oxidoreductase (transaminating), EC 1.4.1.13
   H(+) + 2-oxoglutarate + L-glutamine zwitterion + NADPH <-> NADP(+) + 2 L-glutamate  (intracellular)
   Genes: i02_3657 or i02_3658 or i02_1981 or i02_0718

3. L-glutamate:NAD+ oxidoreductase (transaminating), EC 1.4.1.14
   H(+) + NADH(2-) + 2-oxoglutarate + L-glutamine zwitterion <-> NAD(+) + 2 L-glutamate  (intracellular)
   Genes: i02_3657 or i02_3658 or i02_1981 or i02_0718

4. L-Glutamate:NADP+ oxidoreductase (deaminating), EC 1.4.1.13, 1.4.1.2, 1.4.1.3, 1.4.1.4
   H2O + NADP(+) + L-glutamate <-> H(+) + NH4(+) + 2-oxoglutarate + NADPH  (intracellular)
   Genes: i02_1981 or i02_3657 or i02_3658

5. L-glutamate:NAD+ oxidoreductase (deaminating), EC 1.4.1.2, 1.4.1.3, 1.4.1.4
   H2O + NAD(+) + L-glutamate <-> H(+) + NADH(2-) + NH4(+) + 2-oxoglutarate  (intracellular)
   Genes: i02_1981 or i02_3657 or i02_3658

6. NIRBD-RXN.c, EC 1.6.6.-, 1.7.1.4
   5 H(+) + 3 NADH(2-) + nitrite <-> NH4(+) + 2 H2O + 3 NAD(+)  (intracellular)
   Genes: i02_3813 or i02_3814 or i02_4650

7. nitrite:NAD+ oxidoreductase, EC 1.17.3.2, 1.7.1.1, 1.7.1.2
   H(+) + NADH(2-) + nitrate <-> nitrite + H2O + NAD(+)  (intracellular)
   Genes: i02_1515 or i02_1516 or i02_1517 or i02_1518 or i02_1723 or i02_1724 or i02_1725 or i02_1726 or i02_2541 or i02_2544

8. nitrite:acceptor oxidoreductase, EC 1.7.99.4
   nitrite + H2O + an oxidized electron acceptor <-> nitrate + AH2  (intracellular)
   Genes: i02_1515 or i02_1516 or i02_1517 or i02_1518 or i02_1723 or i02_1724 or i02_1725 or i02_1726 or i02_2541 or i02_2544

9. nitrite:ferredoxin oxidoreductase, EC 1.7.7.2
   nitrite + 2 oxidized ferredoxin + H2O <-> 2 reduced ferredoxin + nitrate  (intracellular)
   Genes: i02_1515 or i02_1516 or i02_1517 or i02_1518 or i02_1723 or i02_1724 or i02_1725 or i02_1726 or i02_2541 or i02_2544

10. reduced ferredoxin:dinitrogen oxidoreductase (ATP-hydrolysing), EC 1.18.6.1
   8 H(+) + 8 reduced ferredoxin + 16 H2O + 16 ATP + dinitrogen <-> 2 NH4(+) + 8 oxidized ferredoxin + 16 ADP + 16 phosphate + H2  (intracellular)
   Genes: i02_0740

11. Ammonia:ferredoxin oxidoreductase, EC 1.7.7.1
   7 H(+) + nitrite + 6 reduced ferredoxin <-> NH4(+) + 6 oxidized ferredoxin + 2 H2O  (intracellular)
   Genes: i02_3813 or i02_3814 or i02_4650

12. ammonia:ferricytochrome-c oxidoreductase, EC 1.7.2.2
   6 H(+) + nitrite + 6 ferrocytochrome c <-> NH4(+) + 2 H2O + 6 ferricytochrome c  (intracellular)
   Genes: i02_4650 or i02_3813 or i02_3814

13. Nitrite reductase (NAD(P)H), EC 1.7.1.4
   5 H(+) + nitrite + 3 NADPH <-> NH4(+) + 2 H2O + 3 NADP(+)  (intracellular)
   Genes: i02_3813 or i02_3814 or i02_4650

14. nitrite:NADP+ oxidoreductase, EC 1.7.1.1, 1.7.1.2, 1.7.1.3
   H(+) + nitrate + NADPH <-> nitrite + H2O + NADP(+)  (intracellular)
   Genes: i02_1515 or i02_1516 or i02_1517 or i02_1518 or i02_1723 or i02_1724 or i02_1725 or i02_1726 or i02_2541 or i02_2544

15. Reduced flavodoxin:dinitrogen oxidoreductase (ATP-hydrolysing), EC 1.19.6.1
   H2O + ATP + 6 a reduced flavodoxin + dinitrogen <-> 2 NH4(+) + 6 an oxidized flavodoxin + ADP + phosphate  (intracellular)
   Genes: i02_0740

16. Carbon-dioxide:ammonia ligase (ADP-forming,carbamate-phosphorylating), EC 6.3.4.16
   3 H(+) + carbamoyl phosphate(2-) + 2 ADP + phosphate <-> CO(2) + NH4(+) + H2O + 2 ATP  (intracellular)
   Genes: i02_0428 or i02_0611 or i02_3171 or i02_4359 or i02_4854

17. carbonate hydro-lyase (carbon-dioxide-forming), EC 1.6.5.4, 4.2.1.1
   H(+) + bicarbonate <-> CO(2) + H2O  (intracellular)
   Genes: i02_0142

18. ATP:carbamate phosphotransferase, EC 2.7.2.2, 6.3.4.16
   ATP + carbamate <-> carbamoyl phosphate(2-) + ADP  (intracellular)
   Genes: i02_0428 or i02_0611 or i02_3171 or i02_4359 or i02_4854

Subsystem: Nitrogen metabolism